L-lyxose degradation in an organism or community that the file does not name
Subsystem of GCA_000026225.1 (dienerlab/2026_strain_course), a genome-scale metabolic model of an organism or community that the file does not name. It holds 5 reactions and 7 genes.

reaction | equation | compartment | EC | gene rule | PMID
ATP:L-xylulose 5-phosphotransferase | ATP + L-Lyxulose -> H+ + ADP + L-Xylulose 5-phosphate | cytosol | 2.7.1.53 | CU928158_2_3400 | -
L-ribulose-5-phosphate 3-epimerase | L-ribulose-5-phosphate <-> L-Xylulose 5-phosphate | cytosol | 5.1.3.22 | CU928158_2_3402 or CU928158_2_4019 | -
L-lyxose aldose-ketose-isomerase | L-Lyxulose <-> L-Lyxose | cytosol | 5.3.1.- | CU928158_2_3654 | -
L-ribulose-5-phosphate 4-epimerase | L-ribulose-5-phosphate <-> D-Xylulose5-phosphate | cytosol | 5.1.3.4 | CU928158_2_3403 or CU928158_2_4020 or CU928158_2_66 | -
ATP:3-dehydro-L-gulonate 6-phosphotransferase | ATP + 3-Dehydro-L-gulonate -> H+ + ADP + 3-keto-L-gulonate-6-phosphate | cytosol | 2.7.1.53 | CU928158_2_3400 | -

Genes: CU928158_2_3400, CU928158_2_3654, CU928158_2_3402, CU928158_2_4019, CU928158_2_3403, CU928158_2_4020, CU928158_2_66